B_uniformis (behzadk/ParaGEM): Glucan Metabolism
Organism: an organism or community that the file does not name
5 reactions and 4 genes.
The model file names no subsystems; reactions are grouped by the subsystem or pathway that their identifiers have in BiGG, VMH, KEGG or MetaCyc, so a group may be only a fragment of its pathway.

reaction | equation | compartment | EC | gene rule | PMID
Glucan hydrolysis by beta-1,4- and beta-1,3 glucosidase | 3 H2O + Beta-1,3/1,4-glucan (Barley, n=4, Glc beta1->3,4 Glc) => 4 D-Glucose | cytosol | - | EDO52638_1 or EDO54964_1 or EDO56126_1 | -
Glucan hydrolysis by beta-1,4- and beta-1,3 glucosidase | 5 H2O + Beta-1,3/1,4-glucan (Barley, n=6, Glc beta1->3,4 Glc) => 6 D-Glucose | cytosol | - | EDO52638_1 or EDO54964_1 or EDO56126_1 | -
Glucan hydrolysis by beta-1,4- and beta-1,3 glucosidase | 249 H2O + Beta-1,3/1,4-glucan (Barley, n=1500, Glc beta1->3,4 Glc) => 250 Beta-1,3/1,4-glucan (Barley, n=6, Glc beta1->3,4 Glc) | extracellular space | - | EDO53071_1 | -
Glucan hydrolysis by beta-1,4- and beta-1,3 glucosidase | 309 H2O + Beta-1,3/1,4-glucan (Barley, n=1500, Glc beta1->3,4 Glc) => 180 Beta-1,3/1,4-glucan (Barley, n=4, Glc beta1->3,4 Glc) + 130 Beta-1,3/1,4-glucan (Barley, n=6, Glc beta1->3,4 Glc) | extracellular space | - | EDO53071_1 | -
Glucan hydrolysis by beta-1,4- and beta-1,3 glucosidase | 374 H2O + Beta-1,3/1,4-glucan (Barley, n=1500, Glc beta1->3,4 Glc) => 375 Beta-1,3/1,4-glucan (Barley, n=4, Glc beta1->3,4 Glc) | extracellular space | - | EDO53071_1 | -